Pathway: Carbon metabolism - Dehalogenimonas lykanthroporepellens
KEGG pathway dly01200
Organism: Dehalogenimonas lykanthroporepellens (Prokaryotes > Bacteria > Chloroflexota > Dehalogenimonas)
Projected from a reference pathway through KEGG orthologs, so not all of it need apply to this organism.
Class: Pathway map

Carbon metabolism is the most basic aspect of life. This map presents an overall view of central carbon metabolism, where the number of carbons is shown for each compound denoted by a circle, excluding a cofactor (CoA, CoM, THF, or THMPT) that is replaced by an asterisk. The map contains carbon utilization pathways of glycolysis (map00010), pentose phosphate pathway (map00030), and citrate cycle (map00020), and six known carbon fixation pathways (map00710 and map00720) as well as some pathways of methane metabolism (map00680). The six carbon fixation pathways are: (1) reductive pentose phosphate cycle (Calvin cycle) in plants and cyanobacteria that perform oxygenic photosynthesis, (2) reductive citrate cycle in photosynthetic green sulfur bacteria and some chemolithoautotrophs, (3) 3-hydroxypropionate bi-cycle in photosynthetic green nonsulfur bacteria, two variants of 4-hydroxybutyrate pathways in Crenarchaeota called (4) hydroxypropionate-hydroxybutyrate cycle and (5) dicarboxylate-hydroxybutyrate cycle, and (6) reductive acetyl-CoA pathway in methanogenic bacteria.

## Pentose phosphate pathway, non-oxidative phase, fructose-6P => ribose-5P (module M00007, complete in this genome)
(1) D-Fructose 6-phosphate + D-Glyceraldehyde 3-phosphate <=> D-Erythrose 4-phosphate + D-Xylulose 5-phosphate (R01067, EC 2.2.1.1). Catalysed by transketolase: Dehly_0592.
(2) D-Erythrose 4-phosphate + D-Fructose 6-phosphate <=> Sedoheptulose 7-phosphate + D-Glyceraldehyde 3-phosphate. Sedoheptulose 7-phosphate + D-Glyceraldehyde 3-phosphate <=> D-Erythrose 4-phosphate + D-Fructose 6-phosphate (R08575, EC 2.2.1.2). Catalysed by transaldolase: Dehly_1437.
(3) Sedoheptulose 7-phosphate + D-Glyceraldehyde 3-phosphate <=> D-Ribose 5-phosphate + D-Xylulose 5-phosphate (R01641, EC 2.2.1.1). Catalysed by transketolase: Dehly_0592.
(4) D-Xylulose 5-phosphate <=> D-Ribulose 5-phosphate. D-Ribulose 5-phosphate <=> D-Xylulose 5-phosphate (R01529, EC 5.1.3.1). Catalysed by ribulose-phosphate 3-epimerase: Dehly_0590.
(5) D-Ribulose 5-phosphate <=> D-Ribose 5-phosphate. D-Ribose 5-phosphate <=> D-Ribulose 5-phosphate (R01056, EC 5.3.1.6). Catalysed by ribose 5-phosphate isomerase B: Dehly_0591, Dehly_0664.

## Cysteine biosynthesis, serine => cysteine (module M00021, complete in this genome)
(1) L-Serine => O-Acetyl-L-serine. L-Serine + Acetyl-CoA <=> O-Acetyl-L-serine + CoA (R00586, EC 2.3.1.30). Catalysed by serine O-acetyltransferase: Dehly_0131.
(2) O-Acetyl-L-serine + Hydrogen sulfide => L-Cysteine. O-Acetyl-L-serine + Hydrogen sulfide <=> L-Cysteine + Acetate (R00897, EC 2.5.1.47). Catalysed by cysteine synthase: Dehly_0382.

## Glycolysis (Embden-Meyerhof pathway), glucose => pyruvate (module M00001, partly present)
(1) alpha-D-Glucose => alpha-D-Glucose 6-phosphate. ATP + alpha-D-Glucose <=> ADP + alpha-D-Glucose 6-phosphate (R01786, EC 2.7.1.2). Catalysed by glucokinase: Dehly_1365.
(2) alpha-D-Glucose 6-phosphate <=> D-Fructose 6-phosphate (R13199, EC 5.3.1.9). Catalysed by glucose/mannose-6-phosphate isomerase: Dehly_1064.
(3) D-Fructose 6-phosphate => D-Fructose 1,6-bisphosphate. ATP + D-Fructose 6-phosphate <=> ADP + D-Fructose 1,6-bisphosphate (R00756, EC 2.7.1.11). Catalysed by 6-phosphofructokinase 1: Dehly_0918.
(4) D-Fructose 1,6-bisphosphate <=> Glycerone phosphate + D-Glyceraldehyde 3-phosphate (R01068, EC 4.1.2.13). Catalysed by fructose 1,6-bisphosphate aldolase/phosphatase: Dehly_1005.
(5) Glycerone phosphate <=> D-Glyceraldehyde 3-phosphate. D-Glyceraldehyde 3-phosphate <=> Glycerone phosphate (R01015, EC 5.3.1.1). Catalysed by triosephosphate isomerase (TIM): Dehly_0699.
(6) D-Glyceraldehyde 3-phosphate <=> 3-Phospho-D-glyceroyl phosphate. D-Glyceraldehyde 3-phosphate + Orthophosphate + NAD+ <=> 3-Phospho-D-glyceroyl phosphate + NADH + H+ (R01061, EC 1.2.1.12, 1.2.1.59). Catalysed by glyceraldehyde 3-phosphate dehydrogenase (phosphorylating): Dehly_0863; glyceraldehyde-3-phosphate dehydrogenase (NAD(P)+) (phosphorylating): Dehly_0804. Alternatively: D-Glyceraldehyde 3-phosphate + Orthophosphate + NADP+ <=> 3-Phospho-D-glyceroyl phosphate + NADPH + H+ (R01063, EC 1.2.1.59). Catalysed by glyceraldehyde-3-phosphate dehydrogenase (NAD(P)+) (phosphorylating): Dehly_0804.
(7) 3-Phospho-D-glyceroyl phosphate <=> 3-Phospho-D-glycerate. Reaction R01512. No gene is listed for this step.
(8) 3-Phospho-D-glycerate <=> 2-Phospho-D-glycerate. 2-Phospho-D-glycerate <=> 3-Phospho-D-glycerate (R01518, EC 5.4.2.12). Catalysed by 2,3-bisphosphoglycerate-independent phosphoglycerate mutase: Dehly_0045, Dehly_0700.
(9) 2-Phospho-D-glycerate <=> Phosphoenolpyruvate. 2-Phospho-D-glycerate <=> Phosphoenolpyruvate + H2O (R00658, EC 4.2.1.11). Catalysed by enolase 1/2/3: Dehly_0861.
(10) Phosphoenolpyruvate => Pyruvate. ATP + Pyruvate <=> ADP + Phosphoenolpyruvate (R00200, EC 2.7.1.40). Catalysed by pyruvate kinase: Dehly_0947.

## Pentose phosphate pathway (Pentose phosphate cycle) (module M00004, partly present)
(1) beta-D-Glucose 6-phosphate => D-Glucono-1,5-lactone 6-phosphate. Reaction R02736 or R10907. No gene is listed for this step.
(2) D-Glucono-1,5-lactone 6-phosphate => 6-Phospho-D-gluconate. Reaction R02035. No gene is listed for this step.
(3) 6-Phospho-D-gluconate => D-Ribulose 5-phosphate. 6-Phospho-D-gluconate + NADP+ <=> D-Ribulose 5-phosphate + CO2 + NADPH + H+ (R01528, EC 1.1.1.44). Catalysed by 6-phosphogluconate dehydrogenase: Dehly_0889. Alternatively: 6-Phospho-D-gluconate + NAD+ <=> D-Ribulose 5-phosphate + CO2 + NADH + H+ (R10221, EC 1.1.1.343). Catalysed by 6-phosphogluconate dehydrogenase: Dehly_0889.
(4) D-Ribulose 5-phosphate <=> D-Xylulose 5-phosphate. Reaction R01529 (Dehly_0590), as in step 4 of module M00007.
(5) From the product of step 3: D-Ribulose 5-phosphate <=> D-Ribose 5-phosphate. Reaction R01056 (Dehly_0591, Dehly_0664), as in step 5 of module M00007.
(6) D-Ribose 5-phosphate + D-Xylulose 5-phosphate <=> Sedoheptulose 7-phosphate + D-Glyceraldehyde 3-phosphate. Reaction R01641 (Dehly_0592), as in step 3 of module M00007.
(7) Sedoheptulose 7-phosphate + D-Glyceraldehyde 3-phosphate <=> D-Erythrose 4-phosphate + D-Fructose 6-phosphate. Reaction R08575 (Dehly_1437), as in step 2 of module M00007.
(8) D-Erythrose 4-phosphate + D-Xylulose 5-phosphate <=> D-Fructose 6-phosphate + D-Glyceraldehyde 3-phosphate. Reaction R01067 (Dehly_0592), as in step 1 of module M00007.
(9) D-Fructose 6-phosphate <=> alpha-D-Glucose 6-phosphate. Reaction R13199 (Dehly_1064), as in step 2 of module M00001.
(10) alpha-D-Glucose 6-phosphate <=> beta-D-Glucose 6-phosphate (R02739, EC 5.3.1.9). Catalysed by glucose/mannose-6-phosphate isomerase: Dehly_1064.

## Reductive acetyl-CoA pathway (Wood-Ljungdahl pathway) (module M00377, partly present)
(1) CO2 <=> CO. CO + H2O + 2 Oxidized ferredoxin <=> CO2 + 2 Reduced ferredoxin + 2 H+ (R07157, EC 1.2.7.4). Catalysed by anaerobic carbon-monoxide dehydrogenase iron sulfur subunit: Dehly_0992.
(2) From the substrate of step 1: CO2 => Formate. Formate + NADP+ <=> CO2 + NADPH + H+ (R00134, EC 1.17.1.10). Catalysed by formate dehydrogenase (NADP+) alpha subunit: Dehly_0227; formate dehydrogenase (NADP+) beta subunit: Dehly_0151, Dehly_1357.
(3) Formate + Tetrahydrofolate => 10-Formyltetrahydrofolate. Tetrahydrofolate + Formate + ATP <=> ADP + Orthophosphate + 10-Formyltetrahydrofolate (R00943, EC 6.3.4.3). Catalysed by formate--tetrahydrofolate ligase: Dehly_0812.
(4) 10-Formyltetrahydrofolate => 5,10-Methenyltetrahydrofolate. 5,10-Methenyltetrahydrofolate + H2O <=> 10-Formyltetrahydrofolate + H+ (R01655, EC 3.5.4.9). Catalysed by methylenetetrahydrofolate dehydrogenase (NADP+) / methenyltetrahydrofolate cyclohydrolase: Dehly_0815.
(5) 5,10-Methenyltetrahydrofolate => 5,10-Methylenetetrahydrofolate. 5,10-Methylenetetrahydrofolate + NADP+ <=> 5,10-Methenyltetrahydrofolate + NADPH (R01220, EC 1.5.1.5). Catalysed by methylenetetrahydrofolate dehydrogenase (NADP+) / methenyltetrahydrofolate cyclohydrolase: Dehly_0815.
(6) 5,10-Methylenetetrahydrofolate => 5-Methyltetrahydrofolate. 5-Methyltetrahydrofolate + NAD+ <=> 5,10-Methylenetetrahydrofolate + NADH + H+ (R07168, EC 1.5.1.54). Catalysed by methylenetetrahydrofolate reductase (NADH): Dehly_0458.
(7) CO + 5-Methyltetrahydrofolate => Tetrahydrofolate + Acetyl-CoA. 5-Methyltetrahydrofolate + Co(I) corrinoid protein + H+ <=> Methyl-Co(III) corrinoid protein + Tetrahydrofolate (R02289, EC 2.1.1.258). Catalysed by 5-methyltetrahydrofolate corrinoid/iron sulfur protein methyltransferase: Dehly_0819. Then: Acetyl-CoA + Co(I) corrinoid protein + H+ <=> CO + Methyl-Co(III) corrinoid protein + CoA (R08433, EC 2.3.1.169). Catalysed by acetyl-CoA synthase: Dehly_0817. Alternatively: Tetrahydrofolate + Acetyl-CoA <=> 5-Methyltetrahydrofolate + CoA + CO (R10243, EC 2.1.1.258, 2.3.1.169). Catalysed by acetyl-CoA decarbonylase/synthase, CODH/ACS complex subunit delta: Dehly_0816; acetyl-CoA decarbonylase/synthase, CODH/ACS complex subunit gamma: Dehly_0818; acetyl-CoA synthase: Dehly_0817; 5-methyltetrahydrofolate corrinoid/iron sulfur protein methyltransferase: Dehly_0819.

## Incomplete reductive citrate cycle, acetyl-CoA => oxoglutarate (module M00620, partly present)
(1) Acetyl-CoA <=> Pyruvate. 2 Reduced ferredoxin + Acetyl-CoA + CO2 + 2 H+ <=> 2 Oxidized ferredoxin + Pyruvate + CoA (R01196, EC 1.2.7.1, 1.2.7.11). Catalysed by pyruvate ferredoxin oxidoreductase alpha subunit: Dehly_0627; pyruvate ferredoxin oxidoreductase beta subunit: Dehly_0626; pyruvate ferredoxin oxidoreductase delta subunit: Dehly_0628; pyruvate ferredoxin oxidoreductase gamma subunit: Dehly_0629; 2-oxoglutarate/2-oxoacid ferredoxin oxidoreductase subunit alpha: Dehly_0331; 2-oxoglutarate/2-oxoacid ferredoxin oxidoreductase subunit beta: Dehly_0332.
(2) Pyruvate => Oxaloacetate. ATP + Pyruvate + HCO3- <=> ADP + Orthophosphate + Oxaloacetate (R00344, EC 6.4.1.1). Catalysed by pyruvate carboxylase subunit A: Dehly_0029; pyruvate carboxylase subunit B: Dehly_0355.
(3) Oxaloacetate <=> (S)-Malate. (S)-Malate + NAD+ <=> Oxaloacetate + NADH + H+ (R00342, EC 1.1.1.37). Catalysed by malate dehydrogenase: Dehly_0359.
(4) (S)-Malate <=> Fumarate. (S)-Malate <=> Fumarate + H2O (R01082, EC 4.2.1.2). Catalysed by fumarate hydratase subunit alpha: Dehly_0360; fumarate hydratase subunit beta: Dehly_0361.
(5) Fumarate <=> Succinate. Reaction R10660. No gene is listed for this step.
(6) Succinate <=> Succinyl-CoA. Reaction R00405. No gene is listed for this step.
(7) Succinyl-CoA <=> 2-Oxoglutarate. 2 Reduced ferredoxin + Succinyl-CoA + CO2 + 2 H+ <=> 2 Oxidized ferredoxin + 2-Oxoglutarate + CoA (R01197, EC 1.2.7.11, 1.2.7.3). Catalysed by 2-oxoglutarate/2-oxoacid ferredoxin oxidoreductase subunit alpha: Dehly_0331; 2-oxoglutarate/2-oxoacid ferredoxin oxidoreductase subunit beta: Dehly_0332.

## Citrate cycle, first carbon oxidation, oxaloacetate => 2-oxoglutarate (module M00010, partly present)
(1) Oxaloacetate + Acetyl-CoA <=> Citrate. Citrate + CoA <=> Acetyl-CoA + H2O + Oxaloacetate (R00351, EC 2.3.3.3). Catalysed by citrate (Re)-synthase: Dehly_1331.
(2) Citrate => Isocitrate. Reaction R01325 then R01900 or R01324. No gene is listed for this step.
(3) Isocitrate <=> 2-Oxoglutarate. Isocitrate + NAD+ <=> 2-Oxoglutarate + CO2 + NADH + H+ (R00709, EC 1.1.1.41). Catalysed by isocitrate dehydrogenase (NAD+): Dehly_0358.

## Further reactions
* Pyruvate => Phosphoenolpyruvate. ATP + Pyruvate + H2O <=> AMP + Phosphoenolpyruvate + Orthophosphate (R00199, EC 2.7.9.2). Catalysed by pyruvate, water dikinase: Dehly_0790.
* D-Fructose 1,6-bisphosphate => D-Fructose 6-phosphate. D-Fructose 1,6-bisphosphate + H2O <=> D-Fructose 6-phosphate + Orthophosphate (R00762, EC 3.1.3.11). Catalysed by fructose 1,6-bisphosphate aldolase/phosphatase: Dehly_1005.
* Glycine => L-Serine. 5,10-Methylenetetrahydrofolate + Glycine + H2O <=> Tetrahydrofolate + L-Serine (R00945, EC 2.1.2.1). Catalysed by glycine hydroxymethyltransferase: Dehly_1131.
* D-Glycerate => 2-Phospho-D-glycerate. D-Glycerate + ATP <=> 2-Phospho-D-glycerate + ADP (R08572, EC 2.7.1.165). Catalysed by glycerate 2-kinase: Dehly_0560.
* Coenzyme M 7-mercaptoheptanoylthreonine-phosphate heterodisulfide => Coenzyme B + Coenzyme M. Coenzyme B + Coenzyme M + 2 Oxidized ferredoxin <=> Coenzyme M 7-mercaptoheptanoylthreonine-phosphate heterodisulfide + 2 Reduced ferredoxin + 2 H+ (R11931, EC 1.8.7.3). Catalysed by heterodisulfide reductase subunit A2: Dehly_0707, Dehly_0730; heterodisulfide reductase subunit B2: Dehly_0731; heterodisulfide reductase subunit C2: Dehly_0732.
* Coenzyme M 7-mercaptoheptanoylthreonine-phosphate heterodisulfide => Coenzyme B + Coenzyme M. Coenzyme B + Coenzyme M + 2 Coenzyme F420 + 2 Reduced ferredoxin + 2 H+ <=> Coenzyme M 7-mercaptoheptanoylthreonine-phosphate heterodisulfide + 2 Reduced coenzyme F420 + 2 Oxidized ferredoxin (R11928, EC 1.8.98.4). Catalysed by heterodisulfide reductase subunit A2: Dehly_0707, Dehly_0730; heterodisulfide reductase subunit B2: Dehly_0731; heterodisulfide reductase subunit C2: Dehly_0732.
* Coenzyme M 7-mercaptoheptanoylthreonine-phosphate heterodisulfide => Coenzyme B + Coenzyme M. Coenzyme B + Coenzyme M + 2 Reduced ferredoxin + 2 H+ <=> Coenzyme M 7-mercaptoheptanoylthreonine-phosphate heterodisulfide + 2 Oxidized ferredoxin + 2 Hydrogen (R11943, EC 1.8.98.5). Catalysed by heterodisulfide reductase subunit A2: Dehly_0707, Dehly_0730; heterodisulfide reductase subunit B2: Dehly_0731; heterodisulfide reductase subunit C2: Dehly_0732; F420-non-reducing hydrogenase large subunit: Dehly_0726; F420-non-reducing hydrogenase iron-sulfur subunit: Dehly_0729; F420-non-reducing hydrogenase small subunit: Dehly_0727.
* Coenzyme M 7-mercaptoheptanoylthreonine-phosphate heterodisulfide => Coenzyme B + Coenzyme M. Coenzyme B + Coenzyme M + 2 Reduced ferredoxin + 2 CO2 + 2 H+ <=> Coenzyme M 7-mercaptoheptanoylthreonine-phosphate heterodisulfide + 2 Oxidized ferredoxin + 2 Formate (R11944, EC 1.8.98.6). Catalysed by heterodisulfide reductase subunit A2: Dehly_0707, Dehly_0730; heterodisulfide reductase subunit B2: Dehly_0731; heterodisulfide reductase subunit C2: Dehly_0732; F420-non-reducing hydrogenase iron-sulfur subunit: Dehly_0729.
* Acetate => Acetyl-CoA. ATP + Acetate + CoA <=> AMP + Diphosphate + Acetyl-CoA (R00235, EC 6.2.1.1). Catalysed by acetyl-CoA synthetase: Dehly_1002.
* Acetyl-CoA => 5-Methyl-5,6,7,8-tetrahydromethanopterin. Acetyl-CoA + 5,6,7,8-Tetrahydromethanopterin <=> CoA + 5-Methyl-5,6,7,8-tetrahydromethanopterin + CO (R09096). Catalysed by acetyl-CoA decarbonylase/synthase, CODH/ACS complex subunit delta: Dehly_0816; acetyl-CoA decarbonylase/synthase, CODH/ACS complex subunit gamma: Dehly_0818.
* 3-Phospho-D-glycerate => 3-Phosphonooxypyruvate. 3-Phospho-D-glycerate + NAD+ <=> 3-Phosphonooxypyruvate + NADH + H+ (R01513, EC 1.1.1.95). Catalysed by D-3-phosphoglycerate dehydrogenase / 2-oxoglutarate reductase: Dehly_0744.
* CO => Acetyl-CoA. Acetyl-CoA + Tetrahydrosarcinapterin <=> CoA + 5-Methyl-H4SPT + CO (R10219). Catalysed by acetyl-CoA decarbonylase/synthase, CODH/ACS complex subunit delta: Dehly_0816; acetyl-CoA decarbonylase/synthase, CODH/ACS complex subunit gamma: Dehly_0818.
* D-Ribose 5-phosphate <=> 5-Phospho-alpha-D-ribose 1-diphosphate. ATP + D-Ribose 5-phosphate <=> AMP + 5-Phospho-alpha-D-ribose 1-diphosphate (R01049, EC 2.7.6.1). Catalysed by ribose-phosphate pyrophosphokinase: Dehly_1132.
* alpha-D-Glucose 6-phosphate <=> beta-D-Fructose 6-phosphate (R02740, EC 5.3.1.9). Catalysed by glucose/mannose-6-phosphate isomerase: Dehly_1064.
* Formate => CO2. Formate + NAD+ <=> H+ + CO2 + NADH (R00519, EC 1.17.1.9). Catalysed by formate dehydrogenase major subunit: Dehly_0033, Dehly_0034, Dehly_0443; formate dehydrogenase iron-sulfur subunit: Dehly_0027, Dehly_0032, Dehly_0444.

## Other genes on the map
* Dehly_0890: Alcohol dehydrogenase GroES domain protein [K22969; EC 1.1.1.47]

## Modules complete in this genome
* Cysteine biosynthesis, serine => cysteine (M00021)
* PRPP biosynthesis, ribose-5P => PRPP (M00005)
* Pentose phosphate pathway, non-oxidative phase, fructose-6P => ribose-5P (M00007)
* Pyruvate oxidation, pyruvate => acetyl-CoA (M00307)
